modelSCE_hLF (edkerk/pcSecYeastSpecies): Reactions with no subsystem (part 104 of 120)
Organism: Saccharomyces cerevisiae S288C
21266 reactions and 874 genes.

19298. YDR057W signal peptide recognition
   YDR057W_translocate_1 => YDR057W_translocate_2  (cytoplasm)

19299. Biding of YDR057W-SRPC-SRC to the translocator SEC61C SRCPC and SRC dissociation
   2 H2O + 2 GTP + YDR057W_translocate_2 => H+ + 2 phosphate + 2 GDP + YDR057W_translocate_3  (cytoplasm)

19300. Biding of YDR057W-SRPC-SRC to the translocator SEC61C alternative SRCPC and SRC dissociation
   2 H2O + 2 GTP + YDR057W_translocate_2 => H+ + 2 phosphate + 2 GDP + YDR057W_translocate_3  (cytoplasm)

19301. YDR086C_Post_translation_PSTA_sec_RAC_complex
   YDR086C_peptide => YDR086C_translocate_1  (cytoplasm)

19302. YDR086C_Post_translation_PSTA_sec_Ssa1_Ydj1_Snl1_complex
   H2O + ATP + YDR086C_translocate_1 => H+ + phosphate + ADP + YDR086C_translocate_2  (cytoplasm)

19303. YDR086C_Post_translation_PSTA_sec_SEC61SEC63C_complex
   YDR086C_translocate_2 => YDR086C_translocate_3  (cytoplasm)

19304. YDR166C folding into c
   YDR166C_peptide => YDR166C_folding  (cytoplasm)

19305. YDR166C Misfolding
   YDR166C_folding => YDR166C_misfolding  (cytoplasm)

19306. YDR166C Misfolding
   YDR166C_misfolding => YDR166C_subunit  (cytoplasm)

19307. r_YDR166C_subunit_degradation
   1262 H2O + 1262 ATP + YDR166C_subunit => 1262 H+ + 1262 phosphate + 67 L-glutamate + 15 L-methionine + 25 L-alanine + 57 L-glutamine + 1262 ADP + 51 L-aspartate + 32 L-glycine + 33 L-arginine + 91 L-asparagine + 95 L-serine + 14 L-cysteine + 11 L-histidine + 93 L-isoleucine + 27 L-proline + 54 L-threonine + 10 L-tryptophan + 32 L-tyrosine + 109 L-leucine + 72 L-lysine + 52 L-phenylalanine + 32 L-valine  (cytoplasm)

19308. YDR238C_Post_translation_PSTA_sec_RAC_complex
   YDR238C_peptide => YDR238C_translocate_1  (cytoplasm)

19309. YDR238C_Post_translation_PSTA_sec_Ssa1_Ydj1_Snl1_complex
   H2O + ATP + YDR238C_translocate_1 => H+ + phosphate + ADP + YDR238C_translocate_2  (cytoplasm)

19310. YDR238C_Post_translation_PSTA_sec_SEC61SEC63C_complex
   YDR238C_translocate_2 => YDR238C_translocate_3  (cytoplasm)

19311. YDR245W signal peptide recognition
   YDR245W_peptide => YDR245W_translocate_1  (cytoplasm)

19312. YDR245W signal peptide recognition
   YDR245W_translocate_1 => YDR245W_translocate_2  (cytoplasm)

19313. Biding of YDR245W-SRPC-SRC to the translocator SEC61C SRCPC and SRC dissociation
   2 H2O + 2 GTP + YDR245W_translocate_2 => H+ + 2 phosphate + 2 GDP + YDR245W_translocate_3  (cytoplasm)

19314. Biding of YDR245W-SRPC-SRC to the translocator SEC61C alternative SRCPC and SRC dissociation
   2 H2O + 2 GTP + YDR245W_translocate_2 => H+ + 2 phosphate + 2 GDP + YDR245W_translocate_3  (cytoplasm)

19315. YDR246W_Post_translation_PSTA_sec_RAC_complex
   YDR246W_peptide => YDR246W_translocate_1  (cytoplasm)

19316. YDR246W_Post_translation_PSTA_sec_Ssa1_Ydj1_Snl1_complex
   H2O + ATP + YDR246W_translocate_1 => H+ + phosphate + ADP + YDR246W_translocate_2  (cytoplasm)

19317. YDR246W_Post_translation_PSTA_sec_SEC61SEC63C_complex
   YDR246W_translocate_2 => YDR246W_translocate_3  (cytoplasm)

19318. YDR292C signal peptide recognition
   YDR292C_peptide => YDR292C_translocate_1  (cytoplasm)

19319. YDR292C signal peptide recognition
   YDR292C_translocate_1 => YDR292C_translocate_2  (cytoplasm)

19320. Biding of YDR292C-SRPC-SRC to the translocator SEC61C SRCPC and SRC dissociation
   2 H2O + 2 GTP + YDR292C_translocate_2 => H+ + 2 phosphate + 2 GDP + YDR292C_translocate_3  (cytoplasm)

19321. Biding of YDR292C-SRPC-SRC to the translocator SEC61C alternative SRCPC and SRC dissociation
   2 H2O + 2 GTP + YDR292C_translocate_2 => H+ + 2 phosphate + 2 GDP + YDR292C_translocate_3  (cytoplasm)

19322. YDR320C folding into c
   YDR320C_peptide => YDR320C_folding  (cytoplasm)

19323. YDR320C Misfolding
   YDR320C_folding => YDR320C_misfolding  (cytoplasm)

19324. YDR320C Misfolding
   YDR320C_misfolding => YDR320C_subunit  (cytoplasm)

19325. r_YDR320C_subunit_degradation
   868 H2O + 868 ATP + YDR320C_subunit => 868 H+ + 868 phosphate + 47 L-glutamate + 15 L-methionine + 35 L-alanine + 15 L-glutamine + 868 ADP + 56 L-aspartate + 18 L-glycine + 19 L-arginine + 53 L-asparagine + 80 L-serine + 2 L-cysteine + 9 L-histidine + 43 L-isoleucine + 39 L-proline + 45 L-threonine + 7 L-tryptophan + 15 L-tyrosine + 59 L-leucine + 64 L-lysine + 25 L-phenylalanine + 23 L-valine  (cytoplasm)

19326. YDR331W signal peptide recognition
   YDR331W_peptide => YDR331W_translocate_1  (cytoplasm)

19327. YDR331W signal peptide recognition
   YDR331W_translocate_1 => YDR331W_translocate_2  (cytoplasm)

19328. Biding of YDR331W-SRPC-SRC to the translocator SEC61C SRCPC and SRC dissociation
   2 H2O + 2 GTP + YDR331W_translocate_2 => H+ + 2 phosphate + 2 GDP + YDR331W_translocate_3  (cytoplasm)

19329. Biding of YDR331W-SRPC-SRC to the translocator SEC61C alternative SRCPC and SRC dissociation
   2 H2O + 2 GTP + YDR331W_translocate_2 => H+ + 2 phosphate + 2 GDP + YDR331W_translocate_3  (cytoplasm)

19330. YDR358W_Post_translation_PSTA_sec_RAC_complex
   YDR358W_peptide => YDR358W_translocate_1  (cytoplasm)

19331. YDR358W_Post_translation_PSTA_sec_Ssa1_Ydj1_Snl1_complex
   H2O + ATP + YDR358W_translocate_1 => H+ + phosphate + ADP + YDR358W_translocate_2  (cytoplasm)

19332. YDR358W_Post_translation_PSTA_sec_SEC61SEC63C_complex
   YDR358W_translocate_2 => YDR358W_translocate_3  (cytoplasm)

19333. YDR434W signal peptide recognition
   YDR434W_peptide => YDR434W_translocate_1  (cytoplasm)

19334. YDR434W signal peptide recognition
   YDR434W_translocate_1 => YDR434W_translocate_2  (cytoplasm)

19335. Biding of YDR434W-SRPC-SRC to the translocator SEC61C SRCPC and SRC dissociation
   2 H2O + 2 GTP + YDR434W_translocate_2 => H+ + 2 phosphate + 2 GDP + YDR434W_translocate_3  (cytoplasm)

19336. Biding of YDR434W-SRPC-SRC to the translocator SEC61C alternative SRCPC and SRC dissociation
   2 H2O + 2 GTP + YDR434W_translocate_2 => H+ + 2 phosphate + 2 GDP + YDR434W_translocate_3  (cytoplasm)

19337. YDR472W_Post_translation_PSTA_sec_RAC_complex
   YDR472W_peptide => YDR472W_translocate_1  (cytoplasm)

19338. YDR472W_Post_translation_PSTA_sec_Ssa1_Ydj1_Snl1_complex
   H2O + ATP + YDR472W_translocate_1 => H+ + phosphate + ADP + YDR472W_translocate_2  (cytoplasm)

19339. YDR472W_Post_translation_PSTA_sec_SEC61SEC63C_complex
   YDR472W_translocate_2 => YDR472W_translocate_3  (cytoplasm)

19340. YEL002C signal peptide recognition
   YEL002C_peptide => YEL002C_translocate_1  (cytoplasm)

19341. YEL002C signal peptide recognition
   YEL002C_translocate_1 => YEL002C_translocate_2  (cytoplasm)

19342. Biding of YEL002C-SRPC-SRC to the translocator SEC61C SRCPC and SRC dissociation
   2 H2O + 2 GTP + YEL002C_translocate_2 => H+ + 2 phosphate + 2 GDP + YEL002C_translocate_3  (cytoplasm)

19343. Biding of YEL002C-SRPC-SRC to the translocator SEC61C alternative SRCPC and SRC dissociation
   2 H2O + 2 GTP + YEL002C_translocate_2 => H+ + 2 phosphate + 2 GDP + YEL002C_translocate_3  (cytoplasm)

19344. YEL002C_ERNG_NG_OSTC_complex ER N-glycosylation
   2 Glucose(3)Mannose(9)GlucoseNAc(2)-PP-dolichol + YEL002C => 2 dolichyl phosphate + YEL002C_G3M9  (endoplasmic reticulum)

19345. YEL002C_ERNG_FLI_NG_Cwh41p_complex ER Glycan trimming I
   2 H2O + YEL002C_G3M9 => 2 D-glucose + YEL002C_G2M9  (endoplasmic reticulum)

19346. YEL002C_ERNG_FLII_NG_Rot2p_complex ER Glycan trimming II
   2 H2O + YEL002C_G2M9 => 2 D-glucose + YEL002C_G1M9  (endoplasmic reticulum)

19347. YEL002C_ERNG_FLIII_NG_Rot2p_complex ER Glycan trimming III
   2 H2O + YEL002C_G1M9 => 2 D-glucose + YEL002C_M9  (endoplasmic reticulum)

19348. YEL002C_ERNG_FLIV_NG_Mns1p_complex ER demanosylation I
   2 H2O + YEL002C_M9 => 2 D-mannose + YEL002C_M8  (endoplasmic reticulum)

19349. YEL002C_M8_COPII_TransM_ERGL1B_sec_Sec12p_Sar1p_Sec23p_Sec24p_Bet1p_Bos1p_complex Pre budding complex forming for soluble proteins
   H2O + GTP + YEL002C_M8 => H+ + phosphate + GDP + YEL002C_M8_COP_coated  (endoplasmic reticulum)

19350. YEL002C M9 ERAD misfold sec Kar2p complex
   11 H2O + 11 ATP + YEL002C_M9 => 11 H+ + 11 phosphate + 11 ADP + YEL002C_M9_misf  (endoplasmic reticulum)

19351. YEL002C M9 ERAD2B
   YEL002C_M9_misf => YEL002C_M9_misf_G1  (endoplasmic reticulum)

19352. YEL002C_M9_ER demanosylation_s_ERAD3A_sec_Mns1p_complex
   2 H2O + YEL002C_M9_misf_G1 => 2 D-mannose + YEL002C_M9_misf_G2  (endoplasmic reticulum)

19353. YEL002C_M9_ERNG_FL_NG_Htm1p_Pdi1P complex ER demanosylation
   2 H2O + YEL002C_M9_misf_G2 => 2 D-mannose + YEL002C_M9_misf_G3  (endoplasmic reticulum)

19354. YEL002C M9 GPImisfoldII
   YEL002C_M9_misf_G3 => YEL002C_M9_misf_G4  (endoplasmic reticulum)

19355. YEL002C M9 sec Cue1p Ubc6p Ubc7p Hrd1p Hrd3p Der1p complex
   YEL002C_M9_misf_G4 => YEL002C_M9_misf_G5  (endoplasmic reticulum)

19356. YEL002C M9 ERADM2 sec Cue1p Ubc6p Ubc7p Doa10p complex
   YEL002C_M9_misf_G4 => YEL002C_M9_misf_G5  (endoplasmic reticulum)

19357. YEL002C M9 cycle accumulation
   YEL002C_M9_misf => YEL002C_M9_misf2  (endoplasmic reticulum)

19358. YEL002C M9 cycle accumulation sec acc kar2p complex
   110 H2O + 110 ATP + YEL002C_M9_misf2 => 110 H+ + 110 phosphate + 110 ADP + YEL002C_M9_misfolding_acc  (endoplasmic reticulum)

19359. YEL022W folding into c
   YEL022W_peptide => YEL022W_folding  (cytoplasm)

19360. YEL022W Misfolding
   YEL022W_folding => YEL022W_misfolding  (cytoplasm)

19361. YEL022W Misfolding
   YEL022W_misfolding => YEL022W_subunit  (cytoplasm)

19362. r_YEL022W_subunit_degradation
   1896 H2O + 1896 ATP + YEL022W_subunit => 1896 H+ + 1896 phosphate + 116 L-glutamate + 23 L-methionine + 60 L-alanine + 51 L-glutamine + 1896 ADP + 95 L-aspartate + 53 L-glycine + 46 L-arginine + 99 L-asparagine + 138 L-serine + 17 L-cysteine + 24 L-histidine + 139 L-isoleucine + 43 L-proline + 91 L-threonine + 8 L-tryptophan + 34 L-tyrosine + 176 L-leucine + 110 L-lysine + 78 L-phenylalanine + 59 L-valine  (cytoplasm)

19363. YEL036C signal peptide recognition
   YEL036C_peptide => YEL036C_translocate_1  (cytoplasm)

19364. YEL036C signal peptide recognition
   YEL036C_translocate_1 => YEL036C_translocate_2  (cytoplasm)

19365. Biding of YEL036C-SRPC-SRC to the translocator SEC61C SRCPC and SRC dissociation
   2 H2O + 2 GTP + YEL036C_translocate_2 => H+ + 2 phosphate + 2 GDP + YEL036C_translocate_3  (cytoplasm)

19366. Biding of YEL036C-SRPC-SRC to the translocator SEC61C alternative SRCPC and SRC dissociation
   2 H2O + 2 GTP + YEL036C_translocate_2 => H+ + 2 phosphate + 2 GDP + YEL036C_translocate_3  (cytoplasm)

19367. YEL037C folding into c
   YEL037C_peptide => YEL037C_folding  (cytoplasm)

19368. YEL037C Misfolding
   YEL037C_folding => YEL037C_misfolding  (cytoplasm)

19369. YEL037C Misfolding
   YEL037C_misfolding => YEL037C_subunit  (cytoplasm)

19370. r_YEL037C_subunit_degradation
   517 H2O + 517 ATP + YEL037C_subunit => 517 H+ + 517 phosphate + 46 L-glutamate + 11 L-methionine + 48 L-alanine + 25 L-glutamine + 517 ADP + 22 L-aspartate + 30 L-glycine + 14 L-arginine + 14 L-asparagine + 29 L-serine + 4 L-cysteine + 2 L-histidine + 15 L-isoleucine + 24 L-proline + 30 L-threonine + 6 L-tyrosine + 29 L-leucine + 15 L-lysine + 11 L-phenylalanine + 24 L-valine  (cytoplasm)

19371. YER001W signal peptide recognition
   YER001W_peptide => YER001W_translocate_1  (cytoplasm)

19372. YER001W signal peptide recognition
   YER001W_translocate_1 => YER001W_translocate_2  (cytoplasm)

19373. Biding of YER001W-SRPC-SRC to the translocator SEC61C SRCPC and SRC dissociation
   2 H2O + 2 GTP + YER001W_translocate_2 => H+ + 2 phosphate + 2 GDP + YER001W_translocate_3  (cytoplasm)

19374. Biding of YER001W-SRPC-SRC to the translocator SEC61C alternative SRCPC and SRC dissociation
   2 H2O + 2 GTP + YER001W_translocate_2 => H+ + 2 phosphate + 2 GDP + YER001W_translocate_3  (cytoplasm)

19375. YER001W_ERNG_NG_OSTC_complex ER N-glycosylation
   4 Glucose(3)Mannose(9)GlucoseNAc(2)-PP-dolichol + YER001W => 4 dolichyl phosphate + YER001W_G3M9  (endoplasmic reticulum)

19376. YER001W_ERNG_FLI_NG_Cwh41p_complex ER Glycan trimming I
   4 H2O + YER001W_G3M9 => 4 D-glucose + YER001W_G2M9  (endoplasmic reticulum)

19377. YER001W_ERNG_FLII_NG_Rot2p_complex ER Glycan trimming II
   4 H2O + YER001W_G2M9 => 4 D-glucose + YER001W_G1M9  (endoplasmic reticulum)

19378. YER001W_ERNG_FLIII_NG_Rot2p_complex ER Glycan trimming III
   4 H2O + YER001W_G1M9 => 4 D-glucose + YER001W_M9  (endoplasmic reticulum)

19379. YER001W_ERNG_FLIV_NG_Mns1p_complex ER demanosylation I
   4 H2O + YER001W_M9 => 4 D-mannose + YER001W_M8  (endoplasmic reticulum)

19380. YER001W_M8_COPII_TransM_ERGL1B_sec_Sec12p_Sar1p_Sec23p_Sec24p_Bet1p_Bos1p_complex Pre budding complex forming for soluble proteins
   H2O + GTP + YER001W_M8 => H+ + phosphate + GDP + YER001W_M8_COP_coated  (endoplasmic reticulum)

19381. YER001W M9 ERAD misfold sec Kar2p complex
   19 H2O + 19 ATP + YER001W_M9 => 19 H+ + 19 phosphate + 19 ADP + YER001W_M9_misf  (endoplasmic reticulum)

19382. YER001W M9 ERAD2B
   YER001W_M9_misf => YER001W_M9_misf_G1  (endoplasmic reticulum)

19383. YER001W_M9_ER demanosylation_s_ERAD3A_sec_Mns1p_complex
   4 H2O + YER001W_M9_misf_G1 => 4 D-mannose + YER001W_M9_misf_G2  (endoplasmic reticulum)

19384. YER001W_M9_ERNG_FL_NG_Htm1p_Pdi1P complex ER demanosylation
   4 H2O + YER001W_M9_misf_G2 => 4 D-mannose + YER001W_M9_misf_G3  (endoplasmic reticulum)

19385. YER001W M9 GPImisfoldII
   YER001W_M9_misf_G3 => YER001W_M9_misf_G4  (endoplasmic reticulum)

19386. YER001W_M9_Survaliancecplx formation of misfoled protein_Yos9p_Hrd3p_Hrd1p_Usa1p_Der1p
   YER001W_M9_misf_G4 => YER001W_M9_misf_G5  (endoplasmic reticulum)

19387. YER001W M9 cycle accumulation
   YER001W_M9_misf => YER001W_M9_misf2  (endoplasmic reticulum)

19388. YER001W M9 cycle accumulation sec acc kar2p complex
   190 H2O + 190 ATP + YER001W_M9_misf2 => 190 H+ + 190 phosphate + 190 ADP + YER001W_M9_misfolding_acc  (endoplasmic reticulum)

19389. YER008C folding into c
   YER008C_peptide => YER008C_folding  (cytoplasm)

19390. YER008C Misfolding
   YER008C_folding => YER008C_misfolding  (cytoplasm)

19391. YER008C Misfolding
   YER008C_misfolding => YER008C_subunit  (cytoplasm)

19392. r_YER008C_subunit_degradation
   1736 H2O + 1736 ATP + YER008C_subunit => 1736 H+ + 1736 phosphate + 150 L-glutamate + 29 L-methionine + 57 L-alanine + 69 L-glutamine + 1736 ADP + 60 L-aspartate + 36 L-glycine + 73 L-arginine + 102 L-asparagine + 124 L-serine + 9 L-cysteine + 28 L-histidine + 86 L-isoleucine + 46 L-proline + 75 L-threonine + 13 L-tryptophan + 37 L-tyrosine + 132 L-leucine + 94 L-lysine + 49 L-phenylalanine + 68 L-valine  (cytoplasm)

19393. YER019C_A_Post_translation_PSTA_sec_RAC_complex
   YER019C_A_peptide => YER019C_A_translocate_1  (cytoplasm)

19394. YER019C_A_Post_translation_PSTA_sec_Ssa1_Ydj1_Snl1_complex
   H2O + ATP + YER019C_A_translocate_1 => H+ + phosphate + ADP + YER019C_A_translocate_2  (cytoplasm)

19395. YER019C_A_Post_translation_PSTA_sec_SEC61SEC63C_complex
   YER019C_A_translocate_2 => YER019C_A_translocate_3  (cytoplasm)

19396. YER083C_Post_translation_PSTA_sec_RAC_complex
   YER083C_peptide => YER083C_translocate_1  (cytoplasm)

19397. YER083C_Post_translation_PSTA_sec_Ssa1_Ydj1_Snl1_complex
   H2O + ATP + YER083C_translocate_1 => H+ + phosphate + ADP + YER083C_translocate_2  (cytoplasm)

19398. YER083C_Post_translation_PSTA_sec_SEC61SEC63C_complex
   YER083C_translocate_2 => YER083C_translocate_3  (cytoplasm)

19399. YER083C_ERNG_NG_OSTC_complex ER N-glycosylation
   2 Glucose(3)Mannose(9)GlucoseNAc(2)-PP-dolichol + YER083C => 2 dolichyl phosphate + YER083C_G3M9  (endoplasmic reticulum)

19400. YER083C_ERNG_FLI_NG_Cwh41p_complex ER Glycan trimming I
   2 H2O + YER083C_G3M9 => 2 D-glucose + YER083C_G2M9  (endoplasmic reticulum)

19401. YER083C_ERNG_FLII_NG_Rot2p_complex ER Glycan trimming II
   2 H2O + YER083C_G2M9 => 2 D-glucose + YER083C_G1M9  (endoplasmic reticulum)

19402. YER083C_ERNG_FLIII_NG_Rot2p_complex ER Glycan trimming III
   2 H2O + YER083C_G1M9 => 2 D-glucose + YER083C_M9  (endoplasmic reticulum)

19403. YER083C_ERNG_FLIV_NG_Mns1p_complex ER demanosylation I
   2 H2O + YER083C_M9 => 2 D-mannose + YER083C_M8  (endoplasmic reticulum)

19404. YER083C_M8_COPII_TransM_ERGL1B_sec_Sec12p_Sar1p_Sec23p_Sec24p_Bet1p_Bos1p_complex Pre budding complex forming for soluble proteins
   H2O + GTP + YER083C_M8 => H+ + phosphate + GDP + YER083C_M8_COP_coated  (endoplasmic reticulum)

19405. YER083C M9 ERAD misfold sec Kar2p complex
   7 H2O + 7 ATP + YER083C_M9 => 7 H+ + 7 phosphate + 7 ADP + YER083C_M9_misf  (endoplasmic reticulum)

19406. YER083C M9 ERAD2B
   YER083C_M9_misf => YER083C_M9_misf_G1  (endoplasmic reticulum)

19407. YER083C_M9_ER demanosylation_s_ERAD3A_sec_Mns1p_complex
   2 H2O + YER083C_M9_misf_G1 => 2 D-mannose + YER083C_M9_misf_G2  (endoplasmic reticulum)

19408. YER083C_M9_ERNG_FL_NG_Htm1p_Pdi1P complex ER demanosylation
   2 H2O + YER083C_M9_misf_G2 => 2 D-mannose + YER083C_M9_misf_G3  (endoplasmic reticulum)

19409. YER083C M9 GPImisfoldII
   YER083C_M9_misf_G3 => YER083C_M9_misf_G4  (endoplasmic reticulum)

19410. YER083C M9 sec Cue1p Ubc6p Ubc7p Hrd1p Hrd3p Der1p complex
   YER083C_M9_misf_G4 => YER083C_M9_misf_G5  (endoplasmic reticulum)

19411. YER083C M9 ERADM2 sec Cue1p Ubc6p Ubc7p Doa10p complex
   YER083C_M9_misf_G4 => YER083C_M9_misf_G5  (endoplasmic reticulum)

19412. YER083C M9 cycle accumulation
   YER083C_M9_misf => YER083C_M9_misf2  (endoplasmic reticulum)

19413. YER083C M9 cycle accumulation sec acc kar2p complex
   70 H2O + 70 ATP + YER083C_M9_misf2 => 70 H+ + 70 phosphate + 70 ADP + YER083C_M9_misfolding_acc  (endoplasmic reticulum)

19414. YER087C_B_Post_translation_PSTA_sec_RAC_complex
   YER087C_B_peptide => YER087C_B_translocate_1  (cytoplasm)

19415. YER087C_B_Post_translation_PSTA_sec_Ssa1_Ydj1_Snl1_complex
   H2O + ATP + YER087C_B_translocate_1 => H+ + phosphate + ADP + YER087C_B_translocate_2  (cytoplasm)

19416. YER087C_B_Post_translation_PSTA_sec_SEC61SEC63C_complex
   YER087C_B_translocate_2 => YER087C_B_translocate_3  (cytoplasm)

19417. YER100W_Post_translation_PSTA_sec_RAC_complex
   YER100W_peptide => YER100W_translocate_1  (cytoplasm)

19418. YER100W_Post_translation_PSTA_sec_Ssa1_Ydj1_Snl1_complex
   H2O + ATP + YER100W_translocate_1 => H+ + phosphate + ADP + YER100W_translocate_2  (cytoplasm)

19419. YER100W_Post_translation_PSTA_sec_SEC61SEC63C_complex
   YER100W_translocate_2 => YER100W_translocate_3  (cytoplasm)

19420. YFL005W folding into c
   YFL005W_peptide => YFL005W_folding  (cytoplasm)

19421. YFL005W Misfolding
   YFL005W_folding => YFL005W_misfolding  (cytoplasm)

19422. YFL005W Misfolding
   YFL005W_misfolding => YFL005W_subunit  (cytoplasm)

19423. r_YFL005W_subunit_degradation
   279 H2O + 279 ATP + YFL005W_subunit => 279 H+ + 279 phosphate + 12 L-glutamate + 5 L-methionine + 11 L-alanine + 6 L-glutamine + 279 ADP + 14 L-aspartate + 20 L-glycine + 7 L-arginine + 16 L-asparagine + 19 L-serine + 3 L-cysteine + L-histidine + 19 L-isoleucine + 2 L-proline + 15 L-threonine + 2 L-tryptophan + 4 L-tyrosine + 16 L-leucine + 19 L-lysine + 10 L-phenylalanine + 15 L-valine  (cytoplasm)

19424. YFL025C_Post_translation_PSTB_sec_Sgt2_Get4_Get5_complex
   YFL025C_peptide => YFL025C_translocate_1  (cytoplasm)

19425. YFL025C_Post_translation_PSTB_sec_Get3_complex
   H2O + ATP + YFL025C_translocate_1 => H+ + phosphate + ADP + YFL025C_translocate_2  (cytoplasm)

19426. YFL038C_Post_translation_PSTA_sec_RAC_complex
   YFL038C_peptide => YFL038C_translocate_1  (cytoplasm)

19427. YFL038C_Post_translation_PSTA_sec_Ssa1_Ydj1_Snl1_complex
   H2O + ATP + YFL038C_translocate_1 => H+ + phosphate + ADP + YFL038C_translocate_2  (cytoplasm)

19428. YFL038C_Post_translation_PSTA_sec_SEC61SEC63C_complex
   YFL038C_translocate_2 => YFL038C_translocate_3  (cytoplasm)

19429. YFR051C_Post_translation_PSTA_sec_RAC_complex
   YFR051C_peptide => YFR051C_translocate_1  (cytoplasm)

19430. YFR051C_Post_translation_PSTA_sec_Ssa1_Ydj1_Snl1_complex
   H2O + ATP + YFR051C_translocate_1 => H+ + phosphate + ADP + YFR051C_translocate_2  (cytoplasm)

19431. YFR051C_Post_translation_PSTA_sec_SEC61SEC63C_complex
   YFR051C_translocate_2 => YFR051C_translocate_3  (cytoplasm)

19432. YGL020C signal peptide recognition
   YGL020C_peptide => YGL020C_translocate_1  (cytoplasm)

19433. YGL020C signal peptide recognition
   YGL020C_translocate_1 => YGL020C_translocate_2  (cytoplasm)

19434. Biding of YGL020C-SRPC-SRC to the translocator SEC61C SRCPC and SRC dissociation
   2 H2O + 2 GTP + YGL020C_translocate_2 => H+ + 2 phosphate + 2 GDP + YGL020C_translocate_3  (cytoplasm)

19435. Biding of YGL020C-SRPC-SRC to the translocator SEC61C alternative SRCPC and SRC dissociation
   2 H2O + 2 GTP + YGL020C_translocate_2 => H+ + 2 phosphate + 2 GDP + YGL020C_translocate_3  (cytoplasm)

19436. YGL095C folding into c
   YGL095C_peptide => YGL095C_folding  (cytoplasm)

19437. YGL095C Misfolding
   YGL095C_folding => YGL095C_misfolding  (cytoplasm)

19438. YGL095C Misfolding
   YGL095C_misfolding => YGL095C_subunit  (cytoplasm)

19439. r_YGL095C_subunit_degradation
   750 H2O + 750 ATP + YGL095C_subunit => 750 H+ + 750 phosphate + 45 L-glutamate + 12 L-methionine + 19 L-alanine + 30 L-glutamine + 750 ADP + 39 L-aspartate + 17 L-glycine + 31 L-arginine + 37 L-asparagine + 47 L-serine + 5 L-cysteine + 11 L-histidine + 44 L-isoleucine + 16 L-proline + 31 L-threonine + 3 L-tryptophan + 19 L-tyrosine + 63 L-leucine + 45 L-lysine + 28 L-phenylalanine + 36 L-valine  (cytoplasm)

19440. YGL137W_Post_translation_PSTA_sec_RAC_complex
   YGL137W_peptide => YGL137W_translocate_1  (cytoplasm)

19441. YGL137W_Post_translation_PSTA_sec_Ssa1_Ydj1_Snl1_complex
   H2O + ATP + YGL137W_translocate_1 => H+ + phosphate + ADP + YGL137W_translocate_2  (cytoplasm)

19442. YGL137W_Post_translation_PSTA_sec_SEC61SEC63C_complex
   YGL137W_translocate_2 => YGL137W_translocate_3  (cytoplasm)

19443. YGL200C signal peptide recognition
   YGL200C_peptide => YGL200C_translocate_1  (cytoplasm)

19444. YGL200C signal peptide recognition
   YGL200C_translocate_1 => YGL200C_translocate_2  (cytoplasm)

19445. Biding of YGL200C-SRPC-SRC to the translocator SEC61C SRCPC and SRC dissociation
   2 H2O + 2 GTP + YGL200C_translocate_2 => H+ + 2 phosphate + 2 GDP + YGL200C_translocate_3  (cytoplasm)

19446. Biding of YGL200C-SRPC-SRC to the translocator SEC61C alternative SRCPC and SRC dissociation
   2 H2O + 2 GTP + YGL200C_translocate_2 => H+ + 2 phosphate + 2 GDP + YGL200C_translocate_3  (cytoplasm)

19447. YGL206C folding into c
   YGL206C_peptide => YGL206C_folding  (cytoplasm)

19448. YGL206C Misfolding
   YGL206C_folding => YGL206C_misfolding  (cytoplasm)

19449. YGL206C Misfolding
   YGL206C_misfolding => YGL206C_subunit  (cytoplasm)

19450. r_YGL206C_subunit_degradation
   2148 H2O + 2148 ATP + YGL206C_subunit => 2148 H+ + 2148 phosphate + 127 L-glutamate + 22 L-methionine + 127 L-alanine + 74 L-glutamine + 2148 ADP + 100 L-aspartate + 67 L-glycine + 52 L-arginine + 101 L-asparagine + 101 L-serine + 14 L-cysteine + 30 L-histidine + 128 L-isoleucine + 58 L-proline + 76 L-threonine + 14 L-tryptophan + 70 L-tyrosine + 205 L-leucine + 118 L-lysine + 67 L-phenylalanine + 103 L-valine  (cytoplasm)

19451. YGL226C_A signal peptide recognition
   YGL226C_A_peptide => YGL226C_A_translocate_1  (cytoplasm)

19452. YGL226C_A signal peptide recognition
   YGL226C_A_translocate_1 => YGL226C_A_translocate_2  (cytoplasm)

19453. Biding of YGL226C_A-SRPC-SRC to the translocator SEC61C SRCPC and SRC dissociation
   2 H2O + 2 GTP + YGL226C_A_translocate_2 => H+ + 2 phosphate + 2 GDP + YGL226C_A_translocate_3  (cytoplasm)

19454. Biding of YGL226C_A-SRPC-SRC to the translocator SEC61C alternative SRCPC and SRC dissociation
   2 H2O + 2 GTP + YGL226C_A_translocate_2 => H+ + 2 phosphate + 2 GDP + YGL226C_A_translocate_3  (cytoplasm)

19455. YGL233W folding into c
   YGL233W_peptide => YGL233W_folding  (cytoplasm)

19456. YGL233W Misfolding
   YGL233W_folding => YGL233W_misfolding  (cytoplasm)

19457. YGL233W Misfolding
   YGL233W_misfolding => YGL233W_subunit  (cytoplasm)

19458. r_YGL233W_subunit_degradation
   1183 H2O + 1183 ATP + YGL233W_subunit => 1183 H+ + 1183 phosphate + 72 L-glutamate + 25 L-methionine + 35 L-alanine + 40 L-glutamine + 1183 ADP + 62 L-aspartate + 23 L-glycine + 30 L-arginine + 62 L-asparagine + 78 L-serine + 7 L-cysteine + 10 L-histidine + 77 L-isoleucine + 33 L-proline + 52 L-threonine + 7 L-tryptophan + 26 L-tyrosine + 117 L-leucine + 63 L-lysine + 57 L-phenylalanine + 35 L-valine  (cytoplasm)

19459. YGR048W_Post_translation_PSTA_sec_RAC_complex
   YGR048W_peptide => YGR048W_translocate_1  (cytoplasm)

19460. YGR048W_Post_translation_PSTA_sec_Ssa1_Ydj1_Snl1_complex
   H2O + ATP + YGR048W_translocate_1 => H+ + phosphate + ADP + YGR048W_translocate_2  (cytoplasm)

19461. YGR048W_Post_translation_PSTA_sec_SEC61SEC63C_complex
   YGR048W_translocate_2 => YGR048W_translocate_3  (cytoplasm)

19462. YGR167W folding into c
   YGR167W_peptide => YGR167W_folding  (cytoplasm)

19463. YGR167W Misfolding
   YGR167W_folding => YGR167W_misfolding  (cytoplasm)

19464. YGR167W Misfolding
   YGR167W_misfolding => YGR167W_subunit  (cytoplasm)

19465. r_YGR167W_subunit_degradation
   302 H2O + 302 ATP + YGR167W_subunit => 302 H+ + 302 phosphate + 28 L-glutamate + 2 L-methionine + 19 L-alanine + 13 L-glutamine + 302 ADP + 36 L-aspartate + 11 L-glycine + 10 L-arginine + 12 L-asparagine + 14 L-serine + 2 L-histidine + 12 L-isoleucine + 6 L-proline + 9 L-threonine + 2 L-tryptophan + 2 L-tyrosine + 15 L-leucine + 23 L-lysine + 12 L-phenylalanine + 6 L-valine  (cytoplasm)

19466. YGR199W_Post_translation_PSTA_sec_RAC_complex
   YGR199W_peptide => YGR199W_translocate_1  (cytoplasm)

19467. YGR199W_Post_translation_PSTA_sec_Ssa1_Ydj1_Snl1_complex
   H2O + ATP + YGR199W_translocate_1 => H+ + phosphate + ADP + YGR199W_translocate_2  (cytoplasm)

19468. YGR199W_Post_translation_PSTA_sec_SEC61SEC63C_complex
   YGR199W_translocate_2 => YGR199W_translocate_3  (cytoplasm)

19469. YGR199W_ERNG_NG_OSTC_complex ER N-glycosylation
   3 Glucose(3)Mannose(9)GlucoseNAc(2)-PP-dolichol + YGR199W => 3 dolichyl phosphate + YGR199W_G3M9  (endoplasmic reticulum)

19470. YGR199W_ERNG_FLI_NG_Cwh41p_complex ER Glycan trimming I
   3 H2O + YGR199W_G3M9 => 3 D-glucose + YGR199W_G2M9  (endoplasmic reticulum)

19471. YGR199W_ERNG_FLII_NG_Rot2p_complex ER Glycan trimming II
   3 H2O + YGR199W_G2M9 => 3 D-glucose + YGR199W_G1M9  (endoplasmic reticulum)

19472. YGR199W_ERNG_FLIII_NG_Rot2p_complex ER Glycan trimming III
   3 H2O + YGR199W_G1M9 => 3 D-glucose + YGR199W_M9  (endoplasmic reticulum)

19473. YGR199W_ERNG_FLIV_NG_Mns1p_complex ER demanosylation I
   3 H2O + YGR199W_M9 => 3 D-mannose + YGR199W_M8  (endoplasmic reticulum)

19474. YGR199W_M8_COPII_TransM_ERGL1B_sec_Sec12p_Sar1p_Sec23p_Sec24p_Bet1p_Bos1p_complex Pre budding complex forming for soluble proteins
   H2O + GTP + YGR199W_M8 => H+ + phosphate + GDP + YGR199W_M8_COP_coated  (endoplasmic reticulum)

19475. YGR199W M9 ERAD misfold sec Kar2p complex
   19 H2O + 19 ATP + YGR199W_M9 => 19 H+ + 19 phosphate + 19 ADP + YGR199W_M9_misf  (endoplasmic reticulum)

19476. YGR199W M9 ERAD2B
   YGR199W_M9_misf => YGR199W_M9_misf_G1  (endoplasmic reticulum)

19477. YGR199W_M9_ER demanosylation_s_ERAD3A_sec_Mns1p_complex
   3 H2O + YGR199W_M9_misf_G1 => 3 D-mannose + YGR199W_M9_misf_G2  (endoplasmic reticulum)

19478. YGR199W_M9_ERNG_FL_NG_Htm1p_Pdi1P complex ER demanosylation
   3 H2O + YGR199W_M9_misf_G2 => 3 D-mannose + YGR199W_M9_misf_G3  (endoplasmic reticulum)

19479. YGR199W M9 GPImisfoldII
   YGR199W_M9_misf_G3 => YGR199W_M9_misf_G4  (endoplasmic reticulum)

19480. YGR199W M9 sec Cue1p Ubc6p Ubc7p Hrd1p Hrd3p Der1p complex
   YGR199W_M9_misf_G4 => YGR199W_M9_misf_G5  (endoplasmic reticulum)

19481. YGR199W M9 ERADM2 sec Cue1p Ubc6p Ubc7p Doa10p complex
   YGR199W_M9_misf_G4 => YGR199W_M9_misf_G5  (endoplasmic reticulum)

19482. YGR199W M9 cycle accumulation
   YGR199W_M9_misf => YGR199W_M9_misf2  (endoplasmic reticulum)

19483. YGR199W M9 cycle accumulation sec acc kar2p complex
   190 H2O + 190 ATP + YGR199W_M9_misf2 => 190 H+ + 190 phosphate + 190 ADP + YGR199W_M9_misfolding_acc  (endoplasmic reticulum)

19484. YGR261C folding into c
   YGR261C_peptide => YGR261C_folding  (cytoplasm)

19485. YGR261C Misfolding
   YGR261C_folding => YGR261C_misfolding  (cytoplasm)

19486. YGR261C Misfolding
   YGR261C_misfolding => YGR261C_subunit  (cytoplasm)

19487. r_YGR261C_subunit_degradation
   1051 H2O + 1051 ATP + YGR261C_subunit => 1051 H+ + 1051 phosphate + 52 L-glutamate + 18 L-methionine + 48 L-alanine + 28 L-glutamine + 1051 ADP + 54 L-aspartate + 23 L-glycine + 35 L-arginine + 44 L-asparagine + 94 L-serine + 12 L-cysteine + 15 L-histidine + 59 L-isoleucine + 29 L-proline + 40 L-threonine + 6 L-tryptophan + 34 L-tyrosine + 89 L-leucine + 55 L-lysine + 29 L-phenylalanine + 46 L-valine  (cytoplasm)

19488. YGR284C_Post_translation_PSTA_sec_RAC_complex
   YGR284C_peptide => YGR284C_translocate_1  (cytoplasm)

19489. YGR284C_Post_translation_PSTA_sec_Ssa1_Ydj1_Snl1_complex
   H2O + ATP + YGR284C_translocate_1 => H+ + phosphate + ADP + YGR284C_translocate_2  (cytoplasm)

19490. YGR284C_Post_translation_PSTA_sec_SEC61SEC63C_complex
   YGR284C_translocate_2 => YGR284C_translocate_3  (cytoplasm)

19491. YGR285C folding into c
   YGR285C_peptide => YGR285C_folding  (cytoplasm)

19492. YGR285C Misfolding
   YGR285C_folding => YGR285C_misfolding  (cytoplasm)

19493. YGR285C Misfolding
   YGR285C_misfolding => YGR285C_subunit  (cytoplasm)

19494. r_YGR285C_subunit_degradation
   562 H2O + 562 ATP + YGR285C_subunit => 562 H+ + 562 phosphate + 42 L-glutamate + 4 L-methionine + 56 L-alanine + 10 L-glutamine + 562 ADP + 38 L-aspartate + 13 L-glycine + 26 L-arginine + 14 L-asparagine + 30 L-serine + L-cysteine + 7 L-histidine + 14 L-isoleucine + 15 L-proline + 22 L-threonine + 6 L-tryptophan + 9 L-tyrosine + 25 L-leucine + 56 L-lysine + 22 L-phenylalanine + 24 L-valine  (cytoplasm)

19495. YHR064C folding into c
   YHR064C_peptide => YHR064C_folding  (cytoplasm)

19496. YHR064C Misfolding
   YHR064C_folding => YHR064C_misfolding  (cytoplasm)

19497. YHR064C Misfolding
   YHR064C_misfolding => YHR064C_subunit  (cytoplasm)

19498. r_YHR064C_subunit_degradation
   699 H2O + 699 ATP + YHR064C_subunit => 699 H+ + 699 phosphate + 44 L-glutamate + 4 L-methionine + 57 L-alanine + 15 L-glutamine + 699 ADP + 34 L-aspartate + 36 L-glycine + 16 L-arginine + 33 L-asparagine + 36 L-serine + 2 L-cysteine + 9 L-histidine + 37 L-isoleucine + 24 L-proline + 27 L-threonine + L-tryptophan + 12 L-tyrosine + 51 L-leucine + 39 L-lysine + 22 L-phenylalanine + 40 L-valine  (cytoplasm)

19499. YHR108W_Post_translation_PSTA_sec_RAC_complex
   YHR108W_peptide => YHR108W_translocate_1  (cytoplasm)

19500. YHR108W_Post_translation_PSTA_sec_Ssa1_Ydj1_Snl1_complex
   H2O + ATP + YHR108W_translocate_1 => H+ + phosphate + ADP + YHR108W_translocate_2  (cytoplasm)

19501. YHR108W_Post_translation_PSTA_sec_SEC61SEC63C_complex
   YHR108W_translocate_2 => YHR108W_translocate_3  (cytoplasm)

19502. YHR188C signal peptide recognition
   YHR188C_peptide => YHR188C_translocate_1  (cytoplasm)

19503. YHR188C signal peptide recognition
   YHR188C_translocate_1 => YHR188C_translocate_2  (cytoplasm)

19504. Biding of YHR188C-SRPC-SRC to the translocator SEC61C SRCPC and SRC dissociation
   2 H2O + 2 GTP + YHR188C_translocate_2 => H+ + 2 phosphate + 2 GDP + YHR188C_translocate_3  (cytoplasm)

19505. Biding of YHR188C-SRPC-SRC to the translocator SEC61C alternative SRCPC and SRC dissociation
   2 H2O + 2 GTP + YHR188C_translocate_2 => H+ + 2 phosphate + 2 GDP + YHR188C_translocate_3  (cytoplasm)

19506. YHR204W signal peptide recognition
   YHR204W_peptide => YHR204W_translocate_1  (cytoplasm)

19507. YHR204W signal peptide recognition
   YHR204W_translocate_1 => YHR204W_translocate_2  (cytoplasm)

19508. Biding of YHR204W-SRPC-SRC to the translocator SEC61C SRCPC and SRC dissociation
   2 H2O + 2 GTP + YHR204W_translocate_2 => H+ + 2 phosphate + 2 GDP + YHR204W_translocate_3  (cytoplasm)

19509. Biding of YHR204W-SRPC-SRC to the translocator SEC61C alternative SRCPC and SRC dissociation
   2 H2O + 2 GTP + YHR204W_translocate_2 => H+ + 2 phosphate + 2 GDP + YHR204W_translocate_3  (cytoplasm)

19510. YHR204W_ERNG_NG_OSTC_complex ER N-glycosylation
   4 Glucose(3)Mannose(9)GlucoseNAc(2)-PP-dolichol + YHR204W => 4 dolichyl phosphate + YHR204W_G3M9  (endoplasmic reticulum)

19511. YHR204W_ERNG_FLI_NG_Cwh41p_complex ER Glycan trimming I
   4 H2O + YHR204W_G3M9 => 4 D-glucose + YHR204W_G2M9  (endoplasmic reticulum)

19512. YHR204W_ERNG_FLII_NG_Rot2p_complex ER Glycan trimming II
   4 H2O + YHR204W_G2M9 => 4 D-glucose + YHR204W_G1M9  (endoplasmic reticulum)

19513. YHR204W_ERNG_FLIII_NG_Rot2p_complex ER Glycan trimming III
   4 H2O + YHR204W_G1M9 => 4 D-glucose + YHR204W_M9  (endoplasmic reticulum)

19514. YHR204W_ERNG_FLIV_NG_Mns1p_complex ER demanosylation I
   4 H2O + YHR204W_M9 => 4 D-mannose + YHR204W_M8  (endoplasmic reticulum)

19515. YHR204W_M8_s_COPII_normal_ERGL1A_sec_Sec12p_Sar1p_Sec23p_Sec24p_Erv29p_Bet1p_Bos1p_complex Pre budding complex forming for soluble proteins
   H2O + GTP + YHR204W_M8 => H+ + phosphate + GDP + YHR204W_M8_COP_coated  (endoplasmic reticulum)

19516. YHR204W M9 ERAD misfold sec Kar2p complex
   20 H2O + 20 ATP + YHR204W_M9 => 20 H+ + 20 phosphate + 20 ADP + YHR204W_M9_misf  (endoplasmic reticulum)

19517. YHR204W M9 ERAD2B
   YHR204W_M9_misf => YHR204W_M9_misf_G1  (endoplasmic reticulum)

19518. YHR204W_M9_ER demanosylation_s_ERAD3A_sec_Mns1p_complex
   4 H2O + YHR204W_M9_misf_G1 => 4 D-mannose + YHR204W_M9_misf_G2  (endoplasmic reticulum)

19519. YHR204W_M9_ERNG_FL_NG_Htm1p_Pdi1P complex ER demanosylation
   4 H2O + YHR204W_M9_misf_G2 => 4 D-mannose + YHR204W_M9_misf_G3  (endoplasmic reticulum)

19520. YHR204W M9 GPImisfoldII
   YHR204W_M9_misf_G3 => YHR204W_M9_misf_G4  (endoplasmic reticulum)

19521. YHR204W_M9_Survaliancecplx formation of misfoled protein_Yos9p_Hrd3p_Hrd1p_Usa1p_Der1p
   YHR204W_M9_misf_G4 => YHR204W_M9_misf_G5  (endoplasmic reticulum)

19522. YHR204W M9 cycle accumulation
   YHR204W_M9_misf => YHR204W_M9_misf2  (endoplasmic reticulum)

19523. YHR204W M9 cycle accumulation sec acc kar2p complex
   200 H2O + 200 ATP + YHR204W_M9_misf2 => 200 H+ + 200 phosphate + 200 ADP + YHR204W_M9_misfolding_acc  (endoplasmic reticulum)

19524. YIL004C_Post_translation_PSTA_sec_RAC_complex
   YIL004C_peptide => YIL004C_translocate_1  (cytoplasm)

19525. YIL004C_Post_translation_PSTA_sec_Ssa1_Ydj1_Snl1_complex
   H2O + ATP + YIL004C_translocate_1 => H+ + phosphate + ADP + YIL004C_translocate_2  (cytoplasm)

19526. YIL004C_Post_translation_PSTA_sec_SEC61SEC63C_complex
   YIL004C_translocate_2 => YIL004C_translocate_3  (cytoplasm)

19527. YIL016W signal peptide recognition
   YIL016W_peptide => YIL016W_translocate_1  (cytoplasm)

19528. YIL016W signal peptide recognition
   YIL016W_translocate_1 => YIL016W_translocate_2  (cytoplasm)

19529. Biding of YIL016W-SRPC-SRC to the translocator SEC61C SRCPC and SRC dissociation
   2 H2O + 2 GTP + YIL016W_translocate_2 => H+ + 2 phosphate + 2 GDP + YIL016W_translocate_3  (cytoplasm)

19530. Biding of YIL016W-SRPC-SRC to the translocator SEC61C alternative SRCPC and SRC dissociation
   2 H2O + 2 GTP + YIL016W_translocate_2 => H+ + 2 phosphate + 2 GDP + YIL016W_translocate_3  (cytoplasm)

19531. YIL030C_Post_translation_PSTA_sec_RAC_complex
   YIL030C_peptide => YIL030C_translocate_1  (cytoplasm)

19532. YIL030C_Post_translation_PSTA_sec_Ssa1_Ydj1_Snl1_complex
   H2O + ATP + YIL030C_translocate_1 => H+ + phosphate + ADP + YIL030C_translocate_2  (cytoplasm)

19533. YIL030C_Post_translation_PSTA_sec_SEC61SEC63C_complex
   YIL030C_translocate_2 => YIL030C_translocate_3  (cytoplasm)

19534. YIL039W signal peptide recognition
   YIL039W_peptide => YIL039W_translocate_1  (cytoplasm)

19535. YIL039W signal peptide recognition
   YIL039W_translocate_1 => YIL039W_translocate_2  (cytoplasm)

19536. Biding of YIL039W-SRPC-SRC to the translocator SEC61C SRCPC and SRC dissociation
   2 H2O + 2 GTP + YIL039W_translocate_2 => H+ + 2 phosphate + 2 GDP + YIL039W_translocate_3  (cytoplasm)

19537. Biding of YIL039W-SRPC-SRC to the translocator SEC61C alternative SRCPC and SRC dissociation
   2 H2O + 2 GTP + YIL039W_translocate_2 => H+ + 2 phosphate + 2 GDP + YIL039W_translocate_3  (cytoplasm)

19538. YIL039W_ERNG_NG_OSTC_complex ER N-glycosylation
   5 Glucose(3)Mannose(9)GlucoseNAc(2)-PP-dolichol + YIL039W => 5 dolichyl phosphate + YIL039W_G3M9  (endoplasmic reticulum)

19539. YIL039W_ERNG_FLI_NG_Cwh41p_complex ER Glycan trimming I
   5 H2O + YIL039W_G3M9 => 5 D-glucose + YIL039W_G2M9  (endoplasmic reticulum)

19540. YIL039W_ERNG_FLII_NG_Rot2p_complex ER Glycan trimming II
   5 H2O + YIL039W_G2M9 => 5 D-glucose + YIL039W_G1M9  (endoplasmic reticulum)

19541. YIL039W_ERNG_FLIII_NG_Rot2p_complex ER Glycan trimming III
   5 H2O + YIL039W_G1M9 => 5 D-glucose + YIL039W_M9  (endoplasmic reticulum)

19542. YIL039W_ERNG_FLIV_NG_Mns1p_complex ER demanosylation I
   5 H2O + YIL039W_M9 => 5 D-mannose + YIL039W_M8  (endoplasmic reticulum)

19543. YIL039W_M8_COPII_TransM_ERGL1B_sec_Sec12p_Sar1p_Sec23p_Sec24p_Bet1p_Bos1p_complex Pre budding complex forming for soluble proteins
   H2O + GTP + YIL039W_M8 => H+ + phosphate + GDP + YIL039W_M8_COP_coated  (endoplasmic reticulum)

19544. YIL039W M9 ERAD misfold sec Kar2p complex
   12 H2O + 12 ATP + YIL039W_M9 => 12 H+ + 12 phosphate + 12 ADP + YIL039W_M9_misf  (endoplasmic reticulum)

19545. YIL039W M9 ERAD2B
   YIL039W_M9_misf => YIL039W_M9_misf_G1  (endoplasmic reticulum)

19546. YIL039W_M9_ER demanosylation_s_ERAD3A_sec_Mns1p_complex
   5 H2O + YIL039W_M9_misf_G1 => 5 D-mannose + YIL039W_M9_misf_G2  (endoplasmic reticulum)

19547. YIL039W_M9_ERNG_FL_NG_Htm1p_Pdi1P complex ER demanosylation
   5 H2O + YIL039W_M9_misf_G2 => 5 D-mannose + YIL039W_M9_misf_G3  (endoplasmic reticulum)

19548. YIL039W M9 GPImisfoldII
   YIL039W_M9_misf_G3 => YIL039W_M9_misf_G4  (endoplasmic reticulum)

19549. YIL039W M9 sec Cue1p Ubc6p Ubc7p Hrd1p Hrd3p Der1p complex
   YIL039W_M9_misf_G4 => YIL039W_M9_misf_G5  (endoplasmic reticulum)